Pathway: Carotenoid biosynthesis - Variovorax sp. 38R
KEGG pathway vav00906
Organism: Variovorax sp. 38R (Prokaryotes > Bacteria > Betaproteobacteria > Variovorax)
Derived from the reference map by orthology, which does not show that the pathway is active here.
Only part of this genome's gene assignments is listed here.
Class: Metabolism > Metabolism of terpenoids and polyketides

[Reactions]
  Geranylgeranyl diphosphate => Prephytoene diphosphate. 2 Geranylgeranyl diphosphate <=> Diphosphate + Prephytoene diphosphate (R02065, EC 2.5.1.32). Catalysed by 15-cis-phytoene synthase: hpnD (IG196_13145).
  Prephytoene diphosphate => 15-cis-Phytoene. Prephytoene diphosphate <=> Diphosphate + 15-cis-Phytoene (R04218, EC 2.5.1.32). Catalysed by 15-cis-phytoene synthase: hpnD.
  Prephytoene diphosphate => 15-cis-Phytoene. Prephytoene diphosphate <=> all-trans-Phytoene + Diphosphate (R07270, EC 2.5.1.32). Catalysed by 15-cis-phytoene synthase: hpnD.
